AGORA2 Klebsiella pneumoniae subsp pneumoniae KPNIH17: Geraniol degradation
Organism: Klebsiella pneumoniae subsp pneumoniae KPNIH17
3 reactions and 11 genes.
Reactions are grouped by the subsystem they have in other AGORA2 strains.

- Geranyl diphosphate + H2O <-> (3R)-Linalool + Diphosphate in the cytoplasm. geranyl-diphosphate diphosphate-lyase [(3R)-linalool-forming], encoded by KPNIH17_RS06115 or WP_002898432.1.
- H2O + NAD+ + trans-Citral <-> Geranic acid + 2 H+ + NADH in the cytoplasm. geranial:NAD+ oxidoreductase, encoded by WP_002905425.1 or WP_002920570.1 or KPNIH17_RS17035 or WP_002913227.1 or KPNIH17_RS08020.
- 3-Hydroxy-5-methylhex-4-enoyl-CoA + NAD+ <-> 5-Methyl-3-oxo-4-hexenoyl-CoA + H+ + NADH in the cytoplasm. 3-hydroxy-5-methylhex-4-enoyl-CoA:NAD+ oxidoreductase, encoded by KPNIH17_RS05015 or KPNIH17_RS26465 or WP_071526697.1 or KPNIH17_RS11560.

Genes: KPNIH17_RS06115, WP_002898432.1, WP_002905425.1, WP_002920570.1, KPNIH17_RS17035, WP_002913227.1, KPNIH17_RS08020, KPNIH17_RS05015, KPNIH17_RS26465, WP_071526697.1, KPNIH17_RS11560